# De Novo Triacylglycerol Biosynthesis TG(18:3(6Z,9Z,12Z)/20:4(5Z,8Z,11Z,14Z)/22:1(13Z)) (SMP0075747, PW076763)

Organism: Bos taurus
Category: Metabolic

## Steps
1. NADH + Dihydroxyacetone phosphate + Hydrogen Ion => NAD + Glycerol 3-phosphate; catalyst: Glycerol-3-phosphate dehydrogenase [NAD(+)], cytoplasmic (GPD1)
2. gamma-Linolenoyl-CoA + Glycerol 3-phosphate => Coenzyme A + LPA(18:3(6Z,9Z,12Z)/0:0); catalyst: Dihydroxyacetone phosphate acyltransferase (GNPAT)
3. Transport: LPA(18:3(6Z,9Z,12Z)/0:0) [Mitochondrial Outer Membrane] => LPA(18:3(6Z,9Z,12Z)/0:0) [Endoplasmic Reticulum Membrane]
4. Arachidonyl-CoA + LPA(18:3(6Z,9Z,12Z)/0:0) => Coenzyme A + PA(18:3(6Z,9Z,12Z)/20:4(5Z,8Z,11Z,14Z)); catalyst: 1-acyl-sn-glycerol-3-phosphate acyltransferase alpha (AGPAT1)
5. Water + PA(18:3(6Z,9Z,12Z)/20:4(5Z,8Z,11Z,14Z)) => DG(18:3(6Z,9Z,12Z)/20:4(5Z,8Z,11Z,14Z)/0:0) + Phosphate; catalyst: Lipin 1 (LPIN1)
6. DG(18:3(6Z,9Z,12Z)/20:4(5Z,8Z,11Z,14Z)/0:0) + Erucoyl-CoA => Coenzyme A + TG(18:3(6Z,9Z,12Z)/20:4(5Z,8Z,11Z,14Z)/22:1(13Z)); catalyst: Diacylglycerol O-acyltransferase 1 (DGAT1)

## Linked pathways
Glycolysis via Dihydroxyacetone phosphate

## Proteins
Glycerol-3-phosphate dehydrogenase [NAD(+)], cytoplasmic (GPD1, Q5EA88); Dihydroxyacetone phosphate acyltransferase (GNPAT, A4IF87); Lipin 1 (LPIN1, E1BPE8); Diacylglycerol O-acyltransferase 1 (DGAT1, Q8MK44); 1-acyl-sn-glycerol-3-phosphate acyltransferase alpha (AGPAT1, Q95JH2)

## Metabolites
Arachidonyl-CoA; Coenzyme A; DG(18:3(6Z,9Z,12Z)/20:4(5Z,8Z,11Z,14Z)/0:0); Dihydroxyacetone phosphate; Erucoyl-CoA; Glycerol 3-phosphate; Hydrogen Ion; LPA(18:3(6Z,9Z,12Z)/0:0); NAD; NADH; PA(18:3(6Z,9Z,12Z)/20:4(5Z,8Z,11Z,14Z)); Phosphate; TG(18:3(6Z,9Z,12Z)/20:4(5Z,8Z,11Z,14Z)/22:1(13Z)); Water; gamma-Linolenoyl-CoA

## Description
A triglyceride (TG, triacylglycerol, TAG, or triacylglyceride) is an ester derived from glycerol and three fatty acids. Triglycerides are the main constituents of body fat in humans and other animals, as well as vegetable fat. They are also present in the blood to enable the bidirectional transference of adipose fat and blood glucose from the liver, and are a major component of human skin oils (Wikipedia). De novo biosynthesis of triglycerides is also known as the phosphatidic acid pathway, and it is mainly associated with the liver and adipose tissue. All membrane-localized enzymes are coloured dark green in the image. First, dihydroxyacetone phosphate (or glycerone phosphate) from glycolysis is used by the cytosolic enzyme glycerol-3-phosphate dehydrogenase [NAD(+)] to synthesize sn-glycerol 3-phosphate. Second, the mitochondrial outer membrane enzyme glycerol-3-phosphate acyltransferase esterifies an acyl-group to the sn-1 position of sn-glycerol 3-phosphate to form 1-acyl-sn-glycerol 3-phosphate (lysophosphatidic acid or LPA). The next three steps are localized to the endoplasmic reticulum membrane. The enzyme 1-acyl-sn-glycerol-3-phosphate acyltransferase converts LPA into phosphatidic acid (1,2-diacyl-sn-glycerol 3-phosphate) by esterifying an acyl-group to the sn-2 position of the glycerol backbone. Next, magnesium-dependent phosphatidate phosphatase catalyzes the conversion of phosphatidic acid into diacylglycerol. Last, the enzyme diacylglycerol O-acyltransferase synthesizes triacylglycerol from diacylglycerol and a fatty acyl-CoA.